Lipopolysaccharide biosynthesis in an organism or community that the file does not name
Subsystem of 1496.17442.PATRIC.KEGGprot.bhi (csbl/cdifficile_diet_interactions), a genome-scale metabolic model of an organism or community that the file does not name. It holds 4 reactions and 4 genes.
The model file names no subsystems; reactions are grouped by the subsystem or pathway that their identifiers have in BiGG, VMH, KEGG or MetaCyc, so a group may be only a fragment of its pathway.
The model names genes by KEGG entries, such as btrh:F543_17070. These are probably homologs, not this organism's own genes.

reaction | equation | compartment | EC | gene rule | PMID
rxn06848_c: Endotoxin Synthesis (myristoyl transferase) | kdo2-lipid a + ACP ⇌ Lauroyl-KDO2-lipid IV(A) + Myristoyl-ACP | cytosol | 2.3.1.- | btrh:F543_17070 | -
rxn32076_c: 3-Deoxy-Manno-Octulosonate-8-Phosphatase | 3-Deoxy-D-manno-octulosonate8-phosphate + H2O → KDO + Phosphate | cytosol | 3.1.3.45 | era:ERE_05920 | -
rxn02405_c: CTP:3-deoxy-D-manno-octulosonate cytidylyltransferase | CTP + KDO → CMP-KDO + PPi + H+ | cytosol | 2.7.7.38 | cmed:FE773_05215 | -
rxn03159_c: Udp-2,3-Bis(3-Hydroxytetradecanoyl)Glucosamine:2,3-Bis-(3-Hydroxytetradecanoyl)-Alpha-D-Glucosaminyl-1-Phosphate 2,3-Bis(3-Hydroxytetradecanoyl)-Glucosaminyltransferase | UDP-2,3-bis(3-hydroxytetradecanoyl)glucosamine + Lipid X ⇌ Lipid A disaccharide + UDP | cytosol | 2.4.1.182 | bacc:BRDCF_p905 | -